One subsystem of SRR9274786.asm1 (Gibbons-Lab/2021_microbiome_course_data), a genome-scale metabolic model of an organism or community that the file does not name: 22 reactions and 25 genes.
The model file names no subsystems; reactions are grouped by the subsystem or pathway that their identifiers have in BiGG, VMH, KEGG or MetaCyc, so a group may be only a fragment of its pathway.

reaction | equation | compartment | EC | gene rule | PMID
Alkaline phosphatase (Dihydroneopterin) | 2-Amino-4-hydroxy-6-(erythro-1,2,3-trihydroxypropyl)dihydropteridine triphosphate + 3 H2O -> Dihydroneopterin + 2 H+ + 3 Phosphate | cytosol | - | k141_381_16 | -
GTP cyclohydrolase II | GTP + 3 H2O -> 2 5 Diamino 6 hydroxy 4 5 phosphoribosylamino pyrimidine + Formate + 2 H+ + Diphosphate | cytosol | - | k141_173_16 | -
ATP:GTP 3'-diphosphotransferase | ATP + GTP -> AMP + Guanosine 3'-diphosphate 5'-triphosphate + H+ | cytosol | 2.7.6.5 | k141_359_9 | -
6-hydroxymethyl-dihydropterin pyrophosphokinase | 6-hydroxymethyl dihydropterin + ATP -> 6-hydroxymethyl-dihydropterin pyrophosphate + AMP + H+ | cytosol | - | k141_413_7 | -
Lipoate-ATP adenylate transferase | ATP + H+ + Lipoate -> Lipoyl-AMP + Diphosphate | cytosol | - | k141_422_4 | -
Nicotinamide ribonucleotide phosphohydrolase | H2O + NMN -> Phosphate + N Ribosylnicotinamide | cytosol | - | k141_407_11 | -
Purine-nucleoside phosphorylase | Phosphate + N Ribosylnicotinamide <-> Nicotinamide + Alpha-D-Ribose 1-phosphate + H+ | cytosol | - | k141_332_12 | -
Nucleotide phosphatase | Nicotinate D-ribonucleoside + Phosphate <-> Nicotinate + Alpha-D-Ribose 1-phosphate + H+ | cytosol | - | k141_332_12 | -
Pantothenate synthase | Beta-Alanine + ATP + (R)-Pantoate -> AMP + (R)-Pantothenate + Diphosphate + H+ | cytosol | - | k141_31_33 | -
Pantothenate kinase | ATP + (R)-Pantothenate -> D-4'-Phosphopantothenate + ADP + H+ | cytosol | - | - | -
Phosphopantothenate-cysteine ligase | D-4'-Phosphopantothenate + CTP + L-Cysteine -> N-((R)-4-Phosphopantothenoyl)-L-cysteine + CMP + Diphosphate + H+ | cytosol | - | k141_378_32 | -
Pyridoxal kinase | ATP + Pyridoxal -> ADP + Pyridoxal 5'-phosphate + H+ | cytosol | - | k141_85_135 | -
Riboflavin kinase | ATP + Riboflavin C17H20N4O6 -> ADP + FMN C17H19N4O9P + H+ | cytosol | - | k141_105_33 | -
FMN adenylyltransferase | ATP + FMN C17H19N4O9P + H+ -> Flavin adenine dinucleotide oxidized + Diphosphate | cytosol | - | k141_105_33 | -
Riboflavin synthase | 4-(1-D-Ribitylamino)-5-aminouracil + 3,4-dihydroxy-2-butanone 4-phosphate -> 6,7-Dimethyl-8-(1-D-ribityl)lumazine + 2 H2O + Phosphate | cytosol | - | k141_194_1 | -
Staphyloferrin A Mediated Iron Acquisition | Fe2+ + Staphyloferrin A <-> Iron bound extracellular staphyloferrin A | extracellular space | - | k141_278_4 | -
Staphyloferrin B Mediated Iron Acquisition | Fe2+ + Staphyloferrin B <-> Iron bound extracellular staphyloferrin B | extracellular space | - | k141_278_4 | -
Superoxide dismutase | 2 Superoxide anion + 2 H+ -> Hydrogen peroxide + O2 | cytosol | - | k141_404_58 | -
Hydrogen peroxide reductase (thioredoxin) | Hydrogen peroxide + Reduced thioredoxin -> 2 H2O + Oxidized thioredoxin | cytosol | 1.11.1.15, 1.11.1.16 | k141_114_10 or k141_208_14 or k141_318_14 or k141_353_10 or k141_65_35 or (k141_114_10 and k141_208_14) or (k141_114_10 and k141_318_14) or (k141_147_5 and k141_208_14) or (k141_147_5 and k141_65_35) or (k141_114_10 and k141_208_14 and k141_318_14) or (k141_318_13 and k141_318_14 and k141_65_35) | -
Glycine-cleavage complex | GcvH N6-(lipoyl)lysine + Glycine + H+ -> CO2 + S-Aminomethyldihydrolipoylprotein (gcvH) | cytosol | - | k141_105_21 and k141_234_96 | -
Glycine cleavage complex | S-Aminomethyldihydrolipoylprotein (gcvH) + 5,6,7,8-Tetrahydrofolate -> Dihydrolipolprotein (gcvH) + 5,10-Methylenetetrahydrofolate + Ammonium | cytosol | - | k141_105_21 and k141_373_10 | -
Glycine-cleavage complex | Dihydrolipolprotein (gcvH) + Nicotinamide adenine dinucleotide <-> GcvH N6-(lipoyl)lysine + H+ + Nicotinamide adenine dinucleotide - reduced | cytosol | - | k141_105_21 and k141_422_5 | -

Subsystem: Cofactor and Prosthetic Group Metabolism